Aminobenzoate degradation in Salmonella enterica subsp enterica serovar Kentucky str CVM29188
Subsystem of AGORA2 Salmonella enterica subsp enterica serovar Kentucky str CVM29188, a genome-scale metabolic model of Salmonella enterica subsp enterica serovar Kentucky str CVM29188, version 2.01. It holds 10 reactions and 13 genes.

reaction | equation | compartment | EC | gene rule | PMID
4 Hydroxybenzaldehyde NADP oxidoreductase | 4-Hydroxybenzaldehyde (iJN746) + H2O + NADP+ → 4-hydroxybenzoate + 2 H+ + NADPH | cytosol | - | WP_000218337.1 | -
4 hydroxybenzoate carboxy lyase phenol forming | 4-hydroxybenzoate + H+ ⇌ CO2 + Phenol | cytosol | - | SEKA_RS24895 | -
Aryl dialkyl phosphate hydrolase | Aryl dialkyl phosphate + H2O ⇌ Dialkyl phosphate + H+ + Phenol | cytosol | - | WP_001518130.1 or SEKA_RS28135 | -
4-Nitrophenyl phosphate phosphohydrolase | 4-nitrophenyl phosphate(2-) + H2O → H+ + phosphate + 4-Hydroxynitrobenzene, p-Nitrophenol | cytosol | 3.1.3.1, 3.1.3.2, 3.1.3.41 | WP_000985580.1 or WP_000217910.1 or WP_029412315.1 | -
ATP:anthranilate N-adenylyltransferase | anthranilate + ATP ⇌ N-Adenylylanthranilate + Diphosphate | cytosol | - | SEKA_RS27095 | -
4-aminobenzoate,NADPH:oxygen oxidoreductase (1-hydroxylating, decarboxylating) | 4-Aminobenzoate + 2 H+ + NADPH + O2 → 4-Aminophenol + CO2 + H2O + NADP+ | cytosol | - | SEKA_RS09740 | -
4-aminobenzoate,NADH:oxygen oxidoreductase (1-hydroxylating, decarboxylating) | 4-Aminobenzoate + 2 H+ + NADH + O2 → 4-Aminophenol + CO2 + H2O + NAD+ | cytosol | - | SEKA_RS09740 | -
Acylamide aminohydrolase | Benzamide + H2O → benzoate + Ammonium | cytosol | 3.5.1.4 | SEKA_RS27565 | -
Dihydrophloroglucinol hydrolase | Dihydrophloroglucinol + H2O ⇌ 3-Hydroxy-5-oxohexanoate + H+ | cytosol | - | WP_001098914.1 or SEKA_RS14380 | -
Mandelonitrile benzaldehyde-lyase | Benzaldehyde cyanohydrin ⇌ Benzaldehyde + hydrogen cyanide | cytosol | - | WP_001186147.1 | -